Methionine Biosynthesis in an organism or community that the file does not name
Subsystem of AAA028E20Balanced (celawson87/reverseEcology), a genome-scale metabolic model of an organism or community that the file does not name. It holds 3 reactions and 3 genes.

1. Acetyl-CoA:L-homoserine O-acetyltransferase, EC 2.3.1.31
   Acetyl-CoA + L-Homoserine -> CoA + O-Acetyl-L-homoserine  (cytoplasm)
   Genes: AAA028E20_AnnotatedGenome.CDS.1437

2. ATP:L-methione S-adenosyltransferase, EC 2.5.1.6
   ATP + L-Methionine + H2O -> PPi + Phosphate + S-Adenosyl-L-methionine  (cytoplasm)
   Genes: AAA028E20_AnnotatedGenome.CDS.1118

3. O-Succinyl-L-homoserine succinate-lyase (adding cysteine), EC 2.5.1.48, 4.2.99.9, 2.5.1.-
   H2S + O-Succinyl-L-homoserine -> H+ + Homocysteine + Succinate  (cytoplasm)
   Genes: AAA028E20_AnnotatedGenome.CDS.1424